# Metabolic pathways - Carnobacterium divergens (part 3 of 4)
KEGG pathway cdj01100
Organism: Carnobacterium divergens (Prokaryotes > Bacteria > Bacilli > Carnobacterium)
Derived from the reference map by orthology, which does not show that the pathway is active here.

## Further reactions
- Coproporphyrin III <=> Fe-coproporphyrin III. Fe-coproporphyrin III + 2 H+ <=> Coproporphyrin III + Fe2+ (R11329, EC 4.99.1.9). Catalysed by protoporphyrin/coproporphyrin ferrochelatase: BFC22_10995.
- Nicotinate D-ribonucleotide <=> Deamino-NAD+. ATP + Nicotinate D-ribonucleotide <=> Diphosphate + Deamino-NAD+ (R03005, EC 2.7.7.18). Catalysed by nicotinate-nucleotide adenylyltransferase: nadD (BFC22_09155).
- Deamino-NAD+ <=> NAD+. ATP + Deamino-NAD+ + Ammonia <=> AMP + Diphosphate + NAD+ (R00189, EC 6.3.1.5). Catalysed by NAD+ synthase: BFC22_03515.
- L-Leucine <=> 4-Methyl-2-oxopentanoate. L-Leucine + 2-Oxoglutarate <=> 4-Methyl-2-oxopentanoate + L-Glutamate (R01090, EC 2.6.1.42). Catalysed by branched-chain amino acid aminotransferase: BFC22_02275.
- D-Fructose 6-phosphate <=> D-Mannose 6-phosphate. D-Mannose 6-phosphate <=> D-Fructose 6-phosphate (R00772, EC 5.3.1.8). Catalysed by mannose-6-phosphate isomerase: BFC22_04290.
- Anthraniloyl-CoA <=> 2-Methylquinolin-4-ol. Anthraniloyl-CoA + 2 Malonyl-CoA <=> 2-Methylquinolin-4-ol + 3 CO2 + 3 CoA (R12049, EC 2.3.1.-). Catalysed by acyl carrier protein: BFC22_06240, BFC22_08050.
- 2-Oxo-3-hydroxy-4-phosphobutanoate <=> O-Phospho-4-hydroxy-L-threonine. O-Phospho-4-hydroxy-L-threonine + 2-Oxoglutarate <=> 2-Oxo-3-hydroxy-4-phosphobutanoate + L-Glutamate (R05085, EC 2.6.1.52). Catalysed by phosphoserine aminotransferase: BFC22_03880.
- 2-Dehydro-3-deoxy-D-gluconate <=> 2-Dehydro-3-deoxy-6-phospho-D-gluconate. ATP + 2-Dehydro-3-deoxy-D-gluconate <=> ADP + 2-Dehydro-3-deoxy-6-phospho-D-gluconate (R01541, EC 2.7.1.45). Catalysed by 2-dehydro-3-deoxygluconokinase: BFC22_02920.
- Adenosine <=> Inosine. Adenosine + H2O <=> Inosine + Ammonia (R01560, EC 3.5.4.4). Catalysed by adenosine deaminase: BFC22_00625.
- Inosine <=> Hypoxanthine. Inosine + Orthophosphate <=> Hypoxanthine + alpha-D-Ribose 1-phosphate (R01863, EC 2.4.2.1). Catalysed by purine-nucleoside phosphorylase: BFC22_11130; purine-nucleoside phosphorylase: BFC22_07585.
- Thiamin monophosphate <=> Thiamine. Thiamin monophosphate + H2O <=> Thiamine + Orthophosphate (R02135, EC 3.1.3.100). Catalysed by ribosome biogenesis GTPase / thiamine phosphate phosphatase: BFC22_08100.
- Thiamine <=> Thiamin diphosphate. ATP + Thiamine <=> AMP + Thiamin diphosphate (R00619, EC 2.7.6.2). Catalysed by thiamine pyrophosphokinase: BFC22_08090.
- (S)-Allantoin <=> Allantoate. (S)-Allantoin + H2O <=> Allantoate (R02425, EC 3.5.2.5). Catalysed by allantoinase: BFC22_07290.
- L-Threonine <=> 2-Oxobutanoate. L-Threonine <=> 2-Oxobutanoate + Ammonia (R00996, EC 4.3.1.19). Catalysed by threonine dehydratase: BFC22_00745.
- (Gal)1 (GlcNAc)2 (S)1 <=> (Gal)1 (GlcNAc)1 (S)1. G13074 + H2O <=> G01391 + N-Acetyl-D-glucosamine (R07809, EC 3.2.1.52). Catalysed by hexosaminidase: BFC22_07995.
- (Gal)1 (GlcNAc)2 (S)2 <=> (Gal)1 (GlcNAc)1 (S)1. G13073 + H2O <=> G01391 + N-Acetyl-D-glucosamine 6-sulfate (R07810, EC 3.2.1.52). Catalysed by hexosaminidase: BFC22_07995.
- L-Aspartate <=> beta-Alanine. L-Aspartate <=> beta-Alanine + CO2 (R00489, EC 4.1.1.15). Catalysed by glutamate decarboxylase: BFC22_08625.
- 3-Oxopropanoate <=> Acetyl-CoA. 3-Oxopropanoate + CoA + NAD+ <=> Acetyl-CoA + CO2 + NADH + H+ (R00705, EC 1.2.1.18, 1.2.1.27). Catalysed by malonate-semialdehyde dehydrogenase (acetylating) / methylmalonate-semialdehyde dehydrogenase: BFC22_01790.
- 3-Oxopropanoate <=> Acetyl-CoA. 3-Oxopropanoate + CoA + NADP+ <=> Acetyl-CoA + CO2 + NADPH + H+ (R00706, EC 1.2.1.18). Catalysed by malonate-semialdehyde dehydrogenase (acetylating) / methylmalonate-semialdehyde dehydrogenase: BFC22_01790.
- Ascorbate <=> L-Ascorbate 6-phosphate. Protein N(pi)-phospho-L-histidine + Ascorbate <=> Protein histidine + L-Ascorbate 6-phosphate (R07671, EC 2.7.1.194). Catalysed by ascorbate PTS system EIIB component: BFC22_12195; ascorbate PTS system EIIC component: BFC22_12190.
- L-Serine <=> Pyruvate. L-Serine <=> Pyruvate + Ammonia (R00220, EC 4.3.1.17, 4.3.1.19). Catalysed by L-serine dehydratase: BFC22_08065, BFC22_08070; threonine dehydratase: BFC22_00745.
- L-Glutamate + L-Cysteine <=> gamma-L-Glutamyl-L-cysteine. ATP + L-Glutamate + L-Cysteine <=> ADP + Orthophosphate + gamma-L-Glutamyl-L-cysteine (R00894, EC 6.3.2.2). Catalysed by glutamate---cysteine ligase / glutathione synthase: BFC22_08675.
- Decaprenol phosphate + UDP-N-acetyl-D-glucosamine <=> GlcNAc-pyrophosphoryldecaprenol. UDP-N-acetyl-D-glucosamine + Decaprenol phosphate <=> UMP + GlcNAc-pyrophosphoryldecaprenol (R12075, EC 2.7.8.35). Catalysed by UDP-GlcNAc:undecaprenyl-phosphate/decaprenyl-phosphate GlcNAc-1-phosphate transferase: BFC22_03595.
- 1D-myo-Inositol 3-phosphate <=> myo-Inositol. 1D-myo-Inositol 3-phosphate + H2O <=> myo-Inositol + Orthophosphate (R01187, EC 3.1.3.25). Catalysed by myo-inositol-1(or 4)-monophosphatase: BFC22_08435.
- Dihydrolipoylprotein <=> Lipoylprotein. Dihydrolipoylprotein + NAD+ <=> Lipoylprotein + NADH + H+ (R03815, EC 1.8.1.4). Catalysed by dihydrolipoyl dehydrogenase: BFC22_08450.
- 1-Acyl-sn-glycerol 3-phosphate <=> Phosphatidate. Phosphatidate + CoA <=> 1-Acyl-sn-glycerol 3-phosphate + Acyl-CoA (R02241, EC 2.3.1.51). Catalysed by 1-acyl-sn-glycerol-3-phosphate acyltransferase: BFC22_06620.
- (S)-1-Pyrroline-5-carboxylate <=> L-Proline. L-Proline + NAD+ <=> (S)-1-Pyrroline-5-carboxylate + NADH + H+ (R01248, EC 1.5.1.2). Catalysed by pyrroline-5-carboxylate reductase: BFC22_08350.
- Prephenate <=> 3-(4-Hydroxyphenyl)pyruvate. Prephenate + NAD+ <=> 3-(4-Hydroxyphenyl)pyruvate + CO2 + NADH + H+ (R01728, EC 1.3.1.12). Catalysed by prephenate dehydrogenase: BFC22_00715.
- L-Glutamate <=> 4-Aminobutanoate. L-Glutamate <=> 4-Aminobutanoate + CO2 (R00261, EC 4.1.1.15). Catalysed by glutamate decarboxylase: BFC22_08625.
- Phosphatidate <=> CDP-diacylglycerol. CTP + Phosphatidate <=> Diphosphate + CDP-diacylglycerol (R01799, EC 2.7.7.41). Catalysed by phosphatidate cytidylyltransferase: BFC22_06710.
- Dihydrolipoylprotein <=> Enzyme N6-(dihydrolipoyl)lysine. Dihydrolipoylprotein + Lipoyl-carrier protein E2 <=> Glycine cleavage system H + Enzyme N6-(dihydrolipoyl)lysine (R12432, EC 2.3.1.204). Catalysed by lipoyl-[GcvH]:protein N-lipoyltransferase: BFC22_03135.
- L-Arogenate <=> L-Phenylalanine. L-Arogenate <=> L-Phenylalanine + H2O + CO2 (R00691, EC 4.2.1.51). Catalysed by prephenate dehydratase: BFC22_00700.
- gamma-L-Glutamyl-L-cysteine <=> Glutathione. ATP + gamma-L-Glutamyl-L-cysteine + Glycine <=> ADP + Orthophosphate + Glutathione (R00497, EC 6.3.2.3). Catalysed by glutamate---cysteine ligase / glutathione synthase: BFC22_08675.
- D-Glucose 1-phosphate <=> D-Glucose 6-phosphate (R08639, EC 5.4.2.2). Catalysed by phosphoglucomutase: BFC22_03780.
- D-Ribose 5-phosphate <=> 5-Phospho-alpha-D-ribose 1-diphosphate. ATP + D-Ribose 5-phosphate <=> AMP + 5-Phospho-alpha-D-ribose 1-diphosphate (R01049, EC 2.7.6.1). Catalysed by ribose-phosphate pyrophosphokinase: BFC22_01910, BFC22_12635.
- D-Ribose 5-phosphate + D-Glyceraldehyde 3-phosphate + L-Glutamine <=> Pyridoxal phosphate. D-Ribose 5-phosphate + D-Glyceraldehyde 3-phosphate + L-Glutamine <=> Pyridoxal phosphate + L-Glutamate + 3 H2O + Orthophosphate (R10089, EC 4.3.3.6). Catalysed by pyridoxal 5'-phosphate synthase pdxS subunit: BFC22_11345; pyridoxal 5'-phosphate synthase pdxT subunit: BFC22_11350.
- 2-Oxoadipate <=> Glutaryl-CoA. 2-Oxoadipate + CoA + NAD+ <=> Glutaryl-CoA + CO2 + NADH + H+ (R01933, EC 1.2.1.-). Catalysed by dihydrolipoyl dehydrogenase: BFC22_08450.
- Malonyl-[acyl-carrier protein] + Hexadecanoyl-[acp] <=> 3-Oxostearoyl-[acp]. Hexadecanoyl-[acp] + Malonyl-[acyl-carrier protein] <=> 3-Oxostearoyl-[acp] + Acyl-carrier protein + CO2 (R07762, EC 2.3.1.179). Catalysed by 3-oxoacyl-[acyl-carrier-protein] synthase II: BFC22_06260.
- 3-Oxostearoyl-[acp] <=> (3R)-3-Hydroxyoctadecanoyl-[acyl-carrier protein]. 3-Oxostearoyl-[acp] + NADPH + H+ <=> (3R)-3-Hydroxyoctadecanoyl-[acyl-carrier protein] + NADP+ (R07763, EC 1.1.1.100). Catalysed by 3-oxoacyl-[acyl-carrier protein] reductase: BFC22_01920, BFC22_06190, BFC22_06255, BFC22_09420.
- (3R)-3-Hydroxyoctadecanoyl-[acyl-carrier protein] <=> (2E)-Octadecenoyl-[acp]. (3R)-3-Hydroxyoctadecanoyl-[acyl-carrier protein] <=> (2E)-Octadecenoyl-[acp] + H2O (R07764, EC 2.3.1.-, 4.2.1.-). Catalysed by 3-hydroxyacyl-[acyl-carrier-protein] dehydratase: BFC22_06270.
- (2E)-Octadecenoyl-[acp] <=> Octadecanoyl-[acyl-carrier protein]. (2E)-Octadecenoyl-[acp] + NADH + H+ <=> Octadecanoyl-[acyl-carrier protein] + NAD+ (R07765, EC 1.3.1.9). Catalysed by enoyl-[acyl-carrier protein] reductase I: BFC22_02990; enoyl-[acyl-carrier protein] reductase II: BFC22_06245.
- Octanoic acid <=> [Lipoyl-carrier protein E2]-N6-octanoyl-L-lysine. ATP + Octanoic acid + Lipoyl-carrier protein E2 <=> [Lipoyl-carrier protein E2]-N6-octanoyl-L-lysine + AMP + Diphosphate (R12429, EC 6.3.1.20). Catalysed by lipoate---protein ligase: BFC22_05865.
- Retinol <=> Retinal. Retinol + NAD+ <=> Retinal + NADH + H+ (R02124, EC 1.1.1.1). Catalysed by alcohol dehydrogenase, propanol-preferring: BFC22_04100.
- CoA <=> Acyl-carrier protein. CoA + Apo-[acyl-carrier protein] <=> Adenosine 3',5'-bisphosphate + Acyl-carrier protein (R01625, EC 2.7.8.7). Catalysed by holo-[acyl-carrier protein] synthase: BFC22_03255.
- Propanoyl-CoA <=> Propanoyl phosphate. Propanoyl-CoA + Orthophosphate <=> Propanoyl phosphate + CoA (R00921, EC 2.3.1.8). Catalysed by phosphate acetyltransferase: BFC22_12005.
- L-Glutamate <=> L-Glutamine. L-Glutamine + H2O <=> L-Glutamate + Ammonia (R00256, EC 3.5.1.2, 6.3.5.5). Catalysed by carbamoyl-phosphate synthase large subunit: BFC22_07340; carbamoyl-phosphate synthase small subunit: BFC22_07335; phosphoribosylformylglycinamidine synthase subunit PurQ / glutaminase: BFC22_04715.
- L-Glutamate <=> D-Glutamate (R00260, EC 5.1.1.3). Catalysed by glutamate racemase: BFC22_09855.
- (4R)-4-Hydroxy-2-oxoglutarate <=> L-erythro-4-Hydroxyglutamate. D-Aspartate + (4R)-4-Hydroxy-2-oxoglutarate <=> Oxaloacetate + L-erythro-4-Hydroxyglutamate (R05053, EC 2.6.1.21). Catalysed by D-alanine transaminase: BFC22_05550.
- Pyridoxine <=> Pyridoxine phosphate. ATP + Pyridoxine <=> ADP + Pyridoxine phosphate (R01909, EC 2.7.1.35). Catalysed by pyridoxine kinase: BFC22_00395, BFC22_12020.
- Ammonia <=> Carbamoyl phosphate. ATP + Ammonia + HCO3- <=> ADP + Carbamoyl phosphate + H2O (R00150, EC 2.7.2.2). Catalysed by carbamate kinase: BFC22_05435, BFC22_07275.
- Carbamoyl phosphate + Oxamate <=> Oxalureate. Carbamoyl phosphate + Oxamate <=> Orthophosphate + Oxalureate (R02937, EC 2.1.3.5). Catalysed by oxamate carbamoyltransferase subunit AllF: BFC22_07260.
- Acetyl phosphate <=> Acetate. Acetyl phosphate + H2O <=> Acetate + Orthophosphate (R00317, EC 3.6.1.7). Catalysed by acylphosphatase: BFC22_09475.
- Pyruvate <=> Acetyl-CoA. Acetyl-CoA + Formate <=> CoA + Pyruvate (R00212, EC 2.3.1.54). Catalysed by formate C-acetyltransferase: BFC22_07500.
- Pyruvate <=> (S)-Lactate. (S)-Lactate + NAD+ <=> Pyruvate + NADH + H+ (R00703, EC 1.1.1.27). Catalysed by L-lactate dehydrogenase: BFC22_08445, BFC22_12580.
- Pyruvate <=> (R)-Lactate. (R)-Lactate + NAD+ <=> Pyruvate + NADH + H+ (R00704, EC 1.1.1.28). Catalysed by D-lactate dehydrogenase: BFC22_12025.
- Pyruvate <=> L-Cysteine. L-Cysteine + H2O <=> Hydrogen sulfide + Pyruvate + Ammonia (R00782, EC 4.4.1.13). Catalysed by cysteine-S-conjugate beta-lyase: BFC22_01375; cysteine-S-conjugate beta-lyase: BFC22_10485.
- L-Cystine <=> Thiocysteine. L-Cystine + H2O <=> Pyruvate + Ammonia + Thiocysteine (R02408, EC 4.4.1.13). Catalysed by cysteine-S-conjugate beta-lyase: BFC22_01375; cysteine-S-conjugate beta-lyase: BFC22_10485.
- Pyruvate <=> D-Alanine. D-Alanine + 2-Oxoglutarate <=> Pyruvate + D-Glutamate (R01148, EC 2.6.1.21). Catalysed by D-alanine transaminase: BFC22_05550.
- D-Alanine <=> D-Alanyl-D-alanine. ATP + 2 D-Alanine <=> ADP + Orthophosphate + D-Alanyl-D-alanine (R01150, EC 6.3.2.4). Catalysed by D-alanine-D-alanine ligase: BFC22_03235.
- D-Alanine <=> O-D-Alanyl-poly(ribitol phosphate). ATP + D-Alanine + Poly(ribitol phosphate) <=> AMP + Diphosphate + O-D-Alanyl-poly(ribitol phosphate) (R02718, EC 6.1.1.13). Catalysed by D-alanine--poly(phosphoribitol) ligase subunit 1: BFC22_09915; D-alanine--poly(phosphoribitol) ligase subunit 2: BFC22_09905.
- Pyruvate <=> D-Alanine. D-Amino acid + Pyruvate <=> 2-Oxo acid + D-Alanine (R01344, EC 2.6.1.21). Catalysed by D-alanine transaminase: BFC22_05550.
- L-Cysteine + [Enzyme]-cysteine <=> [Enzyme]-S-sulfanylcysteine. [Enzyme]-cysteine + L-Cysteine <=> [Enzyme]-S-sulfanylcysteine + L-Alanine (R07460, EC 2.8.1.7). Catalysed by cysteine desulfurase: BFC22_08670, BFC22_08855.
- 3-Sulfino-L-alanine <=> Hypotaurine. 3-Sulfino-L-alanine <=> Hypotaurine + CO2 (R02466, EC 4.1.1.15). Catalysed by glutamate decarboxylase: BFC22_08625.
- Taurine <=> L-Cysteate. L-Cysteate <=> Taurine + CO2 (R01682, EC 4.1.1.15). Catalysed by glutamate decarboxylase: BFC22_08625.
- Methylglyoxal <=> Hydroxyacetone. Methylglyoxal + NADPH + H+ <=> Hydroxyacetone + NADP+ (R02528, EC 1.1.1.-). Catalysed by NADP-dependent alcohol dehydrogenase: BFC22_10030.
- Phosphoenolpyruvate <=> Pyruvate. Nucleoside triphosphate + Pyruvate <=> NDP + Phosphoenolpyruvate (R02320, EC 2.7.1.40). Catalysed by pyruvate kinase: BFC22_07880.
- 2-Oxoglutarate <=> Succinyl-CoA. 2-Oxoglutarate + CoA + NAD+ <=> Succinyl-CoA + CO2 + NADH + H+ (R08549, EC 1.2.1.105). Catalysed by dihydrolipoyl dehydrogenase: BFC22_08450.
- D-Glutamate <=> D-Glutamine. D-Glutamine + H2O <=> D-Glutamate + Ammonia (R01579, EC 3.5.1.2). Catalysed by phosphoribosylformylglycinamidine synthase subunit PurQ / glutaminase: BFC22_04715.
- (S)-Methylmalonate semialdehyde <=> Propanoyl-CoA. (S)-Methylmalonate semialdehyde + CoA + NAD+ <=> Propanoyl-CoA + CO2 + NADH + H+ (R00935, EC 1.2.1.27). Catalysed by malonate-semialdehyde dehydrogenase (acetylating) / methylmalonate-semialdehyde dehydrogenase: BFC22_01790.
- D-Phenylalanine <=> Phenylpyruvate. D-Phenylalanine + 2-Oxoglutarate <=> Phenylpyruvate + D-Glutamate (R01582, EC 2.6.1.21). Catalysed by D-alanine transaminase: BFC22_05550.
- Mandelonitrile <=> Prunasin. Prunasin + H2O <=> Mandelonitrile + D-Glucose (R02558, EC 3.2.1.21). Catalysed by beta-glucosidase: BFC22_00830.
- Prunasin <=> Amygdalin. Prunasin + D-Glucose <=> Amygdalin + H2O (R02985, EC 3.2.1.21). Catalysed by beta-glucosidase: BFC22_00830.
- Quercetin <=> Isoquercitrin. Isoquercitrin + H2O <=> Quercetin + beta-D-Glucose (R13065, EC 3.2.1.21). Catalysed by beta-glucosidase: BFC22_00830.
- Glycerone phosphate <=> Methylglyoxal. Glycerone phosphate <=> Methylglyoxal + Orthophosphate (R01016, EC 4.2.3.3). Catalysed by methylglyoxal synthase: BFC22_03065.
- 2-Deoxy-5-keto-D-gluconic acid 6-phosphate <=> 2-Deoxy-5-keto-D-gluconic acid. 2-Deoxy-5-keto-D-gluconic acid + ATP <=> 2-Deoxy-5-keto-D-gluconic acid 6-phosphate + ADP (R05661, EC 2.7.1.92). Catalysed by 5-dehydro-2-deoxygluconokinase: BFC22_01800.
- GTP <=> Guanosine 3'-diphosphate 5'-triphosphate. ATP + GTP <=> AMP + Guanosine 3'-diphosphate 5'-triphosphate (R00429, EC 2.7.6.5). Catalysed by GTP diphosphokinase / guanosine-3',5'-bis(diphosphate) 3'-diphosphatase: BFC22_06935; GTP pyrophosphokinase: BFC22_05930.
- Guanosine 3',5'-bis(diphosphate) <=> GDP. Guanosine 3',5'-bis(diphosphate) + H2O <=> GDP + Diphosphate (R00336, EC 3.1.7.2). Catalysed by GTP diphosphokinase / guanosine-3',5'-bis(diphosphate) 3'-diphosphatase: BFC22_06935.
- GDP <=> GTP. GTP + Pyruvate <=> GDP + Phosphoenolpyruvate (R00430, EC 2.7.1.40). Catalysed by pyruvate kinase: BFC22_07880.
- Guanine <=> GMP. GMP + Diphosphate <=> Guanine + 5-Phospho-alpha-D-ribose 1-diphosphate (R01229, EC 2.4.2.22, 2.4.2.8). Catalysed by hypoxanthine phosphoribosyltransferase: BFC22_00590, BFC22_12535; xanthine phosphoribosyltransferase: BFC22_04635.
- Xanthine <=> Xanthosine 5'-phosphate. Xanthosine 5'-phosphate + Diphosphate <=> Xanthine + 5-Phospho-alpha-D-ribose 1-diphosphate (R02142, EC 2.4.2.22, 2.4.2.8). Catalysed by hypoxanthine phosphoribosyltransferase: BFC22_00590, BFC22_12535; xanthine phosphoribosyltransferase: BFC22_04635.
- Xanthosine <=> Xanthine. Xanthosine + Orthophosphate <=> Xanthine + alpha-D-Ribose 1-phosphate (R02297, EC 2.4.2.1). Catalysed by purine-nucleoside phosphorylase: BFC22_11130; purine-nucleoside phosphorylase: BFC22_07585.
- dGTP <=> Deoxyguanosine. dGTP + H2O <=> Deoxyguanosine + Triphosphate (R01856, EC 3.1.5.1). Catalysed by dGTPase: BFC22_00535.
- Deoxyguanosine <=> Guanine. Deoxyguanosine + Orthophosphate <=> Guanine + 2-Deoxy-D-ribose 1-phosphate (R01969, EC 2.4.2.1). Catalysed by purine-nucleoside phosphorylase: BFC22_11130; purine-nucleoside phosphorylase: BFC22_07585.
- GTP <=> dGTP. GTP + Formate <=> dGTP + CO2 + H2O (R11633, EC 1.1.98.6). Catalysed by ribonucleoside-triphosphate reductase (formate): BFC22_05715.
- Dihydrofolate <=> Folate. Dihydrofolate + NAD+ <=> Folate + NADH + H+ (R02235, EC 1.5.1.3). Catalysed by dihydrofolate reductase: BFC22_07620.
- Folate <=> Tetrahydrofolate. Tetrahydrofolate + 2 NAD+ <=> Folate + 2 NADH + 2 H+ (R00937, EC 1.5.1.3). Catalysed by dihydrofolate reductase: BFC22_07620.
- Folinic acid <=> 5,10-Methenyltetrahydrofolate. ATP + Folinic acid + H+ <=> ADP + Orthophosphate + 5,10-Methenyltetrahydrofolate (R02301, EC 6.3.3.2). Catalysed by 5-formyltetrahydrofolate cyclo-ligase: BFC22_09205.
- Tetrahydrofolate <=> 10-Formyltetrahydrofolate. L-Methionyl-tRNA + 10-Formyltetrahydrofolate <=> Tetrahydrofolate + N-Formylmethionyl-tRNA (R03940, EC 2.1.2.9). Catalysed by methionyl-tRNA formyltransferase: BFC22_08120.
- Tetrahydrofolate <=> 5,10-Methenyltetrahydrofolate. 5'-Phosphoribosylglycinamide + 5,10-Methenyltetrahydrofolate + H2O <=> 5'-Phosphoribosyl-N-formylglycinamide + Tetrahydrofolate (R04326, EC 2.1.2.2). Catalysed by phosphoribosylglycinamide formyltransferase 1: BFC22_04735.
- Folate <=> Tetrahydrofolate. Tetrahydrofolate + 2 NADP+ <=> Folate + 2 NADPH + 2 H+ (R00940, EC 1.5.1.3). Catalysed by dihydrofolate reductase: BFC22_07620.
- Dihydrofolate <=> Folate. Dihydrofolate + NADP+ <=> Folate + NADPH + H+ (R02236, EC 1.5.1.3). Catalysed by dihydrofolate reductase: BFC22_07620.
- P1,P4-Bis(5'-adenosyl)tetraphosphate <=> ADP. P1,P4-Bis(5'-adenosyl)tetraphosphate + H2O <=> 2 ADP (R00125, EC 3.6.1.41). Catalysed by bis(5'-nucleosyl)-tetraphosphatase (symmetrical): BFC22_09150.
- Adenosine <=> Adenine. Adenosine + Orthophosphate <=> Adenine + alpha-D-Ribose 1-phosphate (R01561, EC 2.4.2.1). Catalysed by purine-nucleoside phosphorylase: BFC22_11130; purine-nucleoside phosphorylase: BFC22_07585.
- AMP <=> Adenine. AMP + Diphosphate <=> Adenine + 5-Phospho-alpha-D-ribose 1-diphosphate (R00190, EC 2.4.2.7). Catalysed by adenine phosphoribosyltransferase: BFC22_06550.
- dATP <=> dADP. dATP + Pyruvate <=> dADP + Phosphoenolpyruvate (R01138, EC 2.7.1.40). Catalysed by pyruvate kinase: BFC22_07880.
- dADP <=> dAMP. ATP + dAMP <=> ADP + dADP (R01547, EC 2.7.4.3). Catalysed by adenylate kinase: BFC22_02395.
- Deoxyadenosine <=> Deoxyinosine. Deoxyadenosine + H2O <=> Deoxyinosine + Ammonia (R02556, EC 3.5.4.4). Catalysed by adenosine deaminase: BFC22_00625.
- Deoxyadenosine <=> Adenine. Deoxyadenosine + Orthophosphate <=> Adenine + 2-Deoxy-D-ribose 1-phosphate (R02557, EC 2.4.2.1). Catalysed by purine-nucleoside phosphorylase: BFC22_11130; purine-nucleoside phosphorylase: BFC22_07585.
- ATP <=> dATP. ATP + Formate <=> dATP + CO2 + H2O (R11634, EC 1.1.98.6). Catalysed by ribonucleoside-triphosphate reductase (formate): BFC22_05715.
- L-Methionine <=> L-Methionine S-oxide. L-Methionine + Thioredoxin disulfide + H2O <=> L-Methionine S-oxide + Thioredoxin (R02025, EC 1.8.4.14). Catalysed by L-methionine (R)-S-oxide reductase: BFC22_08870.
- 1-(5'-Phosphoribosyl)-5-amino-4-imidazolecarboxamide <=> 5-Amino-4-imidazolecarboxyamide. 1-(5'-Phosphoribosyl)-5-amino-4-imidazolecarboxamide + Diphosphate <=> 5-Amino-4-imidazolecarboxyamide + 5-Phospho-alpha-D-ribose 1-diphosphate (R04378, EC 2.4.2.7). Catalysed by adenine phosphoribosyltransferase: BFC22_06550.
- Hypoxanthine <=> Deoxyinosine. Deoxyinosine + Orthophosphate <=> Hypoxanthine + 2-Deoxy-D-ribose 1-phosphate (R02748, EC 2.4.2.1). Catalysed by purine-nucleoside phosphorylase: BFC22_11130; purine-nucleoside phosphorylase: BFC22_07585.
- IMP <=> Hypoxanthine. IMP + Diphosphate <=> Hypoxanthine + 5-Phospho-alpha-D-ribose 1-diphosphate (R01132, EC 2.4.2.8). Catalysed by hypoxanthine phosphoribosyltransferase: BFC22_00590, BFC22_12535.
- Dimethylallyl diphosphate <=> tRNA containing 6-isopentenyladenosine. Dimethylallyl diphosphate + tRNA adenine <=> Diphosphate + tRNA containing 6-isopentenyladenosine (R01122, EC 2.5.1.75). Catalysed by tRNA dimethylallyltransferase: BFC22_06140.
- 2-Oxobutanoate <=> Propanoyl-CoA. 2-Oxobutanoate + CoA <=> Propanoyl-CoA + Formate (R06987, EC 2.3.1.54). Catalysed by formate C-acetyltransferase: BFC22_07500.
- D-Fructose <=> D-Fructose 6-phosphate. ATP + D-Fructose <=> ADP + D-Fructose 6-phosphate (R00760, EC 2.7.1.4). Catalysed by fructokinase: BFC22_10490.
- D-Fructose 1-phosphate <=> Glycerone phosphate. D-Fructose 1-phosphate <=> Glycerone phosphate + D-Glyceraldehyde (R02568, EC 4.1.2.13). Catalysed by fructose-bisphosphate aldolase, class II: BFC22_01950.
- D-Fructose 1-phosphate <=> D-Fructose 1,6-bisphosphate. ATP + D-Fructose 1-phosphate <=> ADP + D-Fructose 1,6-bisphosphate (R13203, EC 2.7.1.56). Catalysed by 1-phosphofructokinase: BFC22_06445.
- D-Mannose <=> D-Mannose 6-phosphate. Protein N(pi)-phospho-L-histidine + D-Mannose <=> Protein histidine + D-Mannose 6-phosphate (R02630, EC 2.7.1.191). Catalysed by mannose PTS system EIIAB component: BFC22_01545, BFC22_01550; mannose PTS system EIIC component: BFC22_01555; mannose PTS system EIID component: BFC22_01560.
- D-Fructose <=> D-Fructose 1-phosphate. Protein N(pi)-phospho-L-histidine + D-Fructose <=> Protein histidine + D-Fructose 1-phosphate (R03232, EC 2.7.1.202). Catalysed by fructose PTS system EIIBC or EIIC component: BFC22_06440.
- alpha-D-Glucose <=> beta-D-Glucose (R01602, EC 5.1.3.3). Catalysed by aldose 1-epimerase: BFC22_00455.
- beta-D-Glucose <=> beta-D-Glucose 6-phosphate. ATP + beta-D-Glucose <=> ADP + beta-D-Glucose 6-phosphate (R01600, EC 2.7.1.2). Catalysed by glucokinase: BFC22_09190.
- alpha-D-Glucose 6-phosphate <=> alpha-D-Glucose. Protein N(pi)-phospho-L-histidine + D-Glucose <=> Protein histidine + alpha-D-Glucose 6-phosphate (R02738, EC 2.7.1.199). Catalysed by sugar PTS system EIIA component: BFC22_01385, BFC22_10820.
- CTP <=> CMP. CTP + H2O <=> CMP + Diphosphate (R00515, EC 3.6.1.-). Catalysed by nucleoside triphosphate pyrophosphatase: BFC22_09365.
- Cytidine <=> Uridine. Cytidine + H2O <=> Uridine + Ammonia (R01878, EC 3.5.4.5). Catalysed by cytidine deaminase: BFC22_07060.
- Cytidine <=> Cytosine. Cytidine + Orthophosphate <=> Cytosine + alpha-D-Ribose 1-phosphate (R02296, EC 2.4.2.2). Catalysed by pyrimidine-nucleoside phosphorylase: deoA.
- CMP <=> Cytidine. ATP + Cytidine <=> ADP + CMP (R00513, EC 2.7.1.48). Catalysed by uridine kinase: BFC22_08570.
- CMP <=> Cytidine. UTP + Cytidine <=> UDP + CMP (R00516). Catalysed by uridine kinase: BFC22_08570.
- CMP <=> Cytidine. GTP + Cytidine <=> GDP + CMP (R00517, EC 2.7.1.48). Catalysed by uridine kinase: BFC22_08570.
- CMP <=> Cytidine. dATP + Cytidine <=> dADP + CMP (R01548). Catalysed by uridine kinase: BFC22_08570.
- CMP <=> Cytidine. dGTP + Cytidine <=> dGDP + CMP (R02091). Catalysed by uridine kinase: BFC22_08570.
- CMP <=> Cytidine. dCTP + Cytidine <=> dCDP + CMP (R02371). Catalysed by uridine kinase: BFC22_08570.
- CMP <=> Cytidine. dUTP + Cytidine <=> dUDP + CMP (R02372). Catalysed by uridine kinase: BFC22_08570.
- CDP <=> CMP. ATP + CMP <=> ADP + CDP (R00512, EC 2.7.4.25). Catalysed by CMP/dCMP kinase: BFC22_07795.
- dUDP <=> dUMP. ATP + dUMP <=> ADP + dUDP (R02098, EC 2.7.4.9). Catalysed by dTMP kinase: BFC22_12365.
- dUMP <=> dCMP. dCMP + H2O <=> dUMP + Ammonia (R01663, EC 3.5.4.12). Catalysed by dCMP deaminase: BFC22_08370.
- dUTP <=> UTP. UTP + Formate <=> dUTP + CO2 + H2O (R11635, EC 1.1.98.6). Catalysed by ribonucleoside-triphosphate reductase (formate): BFC22_05715.
- CTP <=> dCTP. CTP + Formate <=> dCTP + CO2 + H2O (R11636, EC 1.1.98.6). Catalysed by ribonucleoside-triphosphate reductase (formate): BFC22_05715.
- D-Lysine <=> 6-Amino-2-oxohexanoate. D-Lysine + 2-Oxo acid <=> 6-Amino-2-oxohexanoate + D-Amino acid (R02851, EC 2.6.1.21). Catalysed by D-alanine transaminase: BFC22_05550.
- L-Serine <=> Dehydroalanine. L-Serine <=> Dehydroalanine + H2O (R00590, EC 4.3.1.17). Catalysed by L-serine dehydratase: BFC22_08065, BFC22_08070.
- L-Serine <=> 5,10-Methylenetetrahydromethanopterin. L-Serine + 5,6,7,8-Tetrahydromethanopterin <=> 5,10-Methylenetetrahydromethanopterin + Glycine + H2O (R09099, EC 2.1.2.1). Catalysed by glycine hydroxymethyltransferase: glyA, BFC22_04695.
- Chitin <=> N-Acetyl-D-glucosamine. Chitin + H2O <=> N-Acetyl-D-glucosamine + Chitin (R01206, EC 3.2.1.14). Catalysed by chitinase: BFC22_02040, BFC22_12290.
- Chitin <=> Chitobiose. Chitin + H2O <=> Chitobiose + Chitin (R02334, EC 3.2.1.14). Catalysed by chitinase: BFC22_02040, BFC22_12290.
- Chitobiose <=> N-Acetyl-D-glucosamine. Chitobiose + H2O <=> 2 N-Acetyl-D-glucosamine (R00022, EC 3.2.1.52). Catalysed by hexosaminidase: BFC22_07995.
- Hydroxyproline <=> L-1-Pyrroline-3-hydroxy-5-carboxylate. Hydroxyproline + NAD+ <=> L-1-Pyrroline-3-hydroxy-5-carboxylate + NADH + H+ (R03291, EC 1.5.1.2). Catalysed by pyrroline-5-carboxylate reductase: BFC22_08350.
- Hydroxyproline <=> L-1-Pyrroline-3-hydroxy-5-carboxylate. Hydroxyproline + NADP+ <=> L-1-Pyrroline-3-hydroxy-5-carboxylate + NADPH + H+ (R03293, EC 1.5.1.2). Catalysed by pyrroline-5-carboxylate reductase: BFC22_08350.
- alpha-D-Ribose 1-phosphate <=> D-Ribose 5-phosphate (R01057, EC 5.4.2.2, 5.4.2.7). Catalysed by phosphoglucomutase: BFC22_03780; phosphopentomutase: BFC22_11135.
- UMP <=> UTP. UTP + H2O <=> UMP + Diphosphate (R00662, EC 3.6.1.-). Catalysed by nucleoside triphosphate pyrophosphatase: BFC22_09365.
- UMP <=> Uracil. UMP + Diphosphate <=> Uracil + 5-Phospho-alpha-D-ribose 1-diphosphate (R00966, EC 2.4.2.9). Catalysed by uracil phosphoribosyltransferase: BFC22_04350; pyrimidine operon attenuation protein / uracil phosphoribosyltransferase: BFC22_07315.
- UMP <=> Uridine. UTP + Uridine <=> UDP + UMP (R00967). Catalysed by uridine kinase: BFC22_08570.
- UMP <=> Uridine. GTP + Uridine <=> GDP + UMP (R00968, EC 2.7.1.48). Catalysed by uridine kinase: BFC22_08570.
- UMP <=> Uridine. ITP + Uridine <=> IDP + UMP (R00970). Catalysed by uridine kinase: BFC22_08570.
- UMP <=> Uridine. dGTP + Uridine <=> dGDP + UMP (R01880). Catalysed by uridine kinase: BFC22_08570.
- UMP <=> Uridine. dTTP + Uridine <=> dTDP + UMP (R02097). Catalysed by uridine kinase: BFC22_08570.
- UMP <=> Uridine. dCTP + Uridine <=> dCDP + UMP (R02327). Catalysed by uridine kinase: BFC22_08570.
- UMP <=> Uridine. dUTP + Uridine <=> dUDP + UMP (R02332). Catalysed by uridine kinase: BFC22_08570.
- Riboflavin <=> FMN. FMN + H2O <=> Riboflavin + Orthophosphate (R00548, EC 3.1.3.102). Catalysed by FMN hydrolase / 5-amino-6-(5-phospho-D-ribitylamino)uracil phosphatase: BFC22_05320.
- Thiamin diphosphate <=> Thiamin monophosphate. Thiamin diphosphate + H2O <=> Thiamin monophosphate + Orthophosphate (R00615, EC 3.6.1.-). Catalysed by ribosome biogenesis GTPase / thiamine phosphate phosphatase: BFC22_08100.
- Thiamin diphosphate <=> Thiamin triphosphate. Thiamin diphosphate + ADP <=> Thiamin triphosphate + AMP (R11319, EC 2.7.4.3). Catalysed by adenylate kinase: BFC22_02395.
- Inositol 1-phosphate <=> myo-Inositol. Inositol 1-phosphate + H2O <=> myo-Inositol + Orthophosphate (R01185, EC 3.1.3.25). Catalysed by myo-inositol-1(or 4)-monophosphatase: BFC22_08435.
- myo-Inositol <=> 2,4,6/3,5-Pentahydroxycyclohexanone. myo-Inositol + NAD+ <=> 2,4,6/3,5-Pentahydroxycyclohexanone + NADH + H+ (R01183, EC 1.1.1.18). Catalysed by myo-inositol 2-dehydrogenase / D-chiro-inositol 1-dehydrogenase: BFC22_01810, BFC22_01815.
- 2,4,6/3,5-Pentahydroxycyclohexanone <=> 3D-3,5/4-Trihydroxycyclohexane-1,2-dione. 2,4,6/3,5-Pentahydroxycyclohexanone <=> 3D-3,5/4-Trihydroxycyclohexane-1,2-dione + H2O (R02782, EC 4.2.1.44). Catalysed by inosose dehydratase: BFC22_01820.
- 3D-3,5/4-Trihydroxycyclohexane-1,2-dione <=> 5-Deoxy-D-glucuronate. 3D-3,5/4-Trihydroxycyclohexane-1,2-dione + H2O <=> 5-Deoxy-D-glucuronate (R08603, EC 3.7.1.22). Catalysed by 3D-(3,5/4)-trihydroxycyclohexane-1,2-dione acylhydrolase (decyclizing): BFC22_01805.
- 5-Deoxy-D-glucuronate <=> 2-Deoxy-5-keto-D-gluconic acid (R08503, EC 5.3.1.30). Catalysed by 5-deoxy-glucuronate isomerase: BFC22_01795.
- Menaquinone <=> Menaquinol. Menaquinone + H+ + NADH <=> Menaquinol + NAD+ (R02964, EC 1.6.5.2). Catalysed by NAD(P)H dehydrogenase (quinone): BFC22_10005.
- Links Ubiquinol and Ubiquinone. 2 Ubiquinol + Oxygen + 4 H+ <=> 2 Ubiquinone + 2 H2O + 4 H+ (R11325, EC 7.1.1.7). Catalysed by cytochrome bd ubiquinol oxidase subunit I: BFC22_04000; cytochrome bd ubiquinol oxidase subunit II: BFC22_04005.
- meso-2,6-Diaminoheptanedioate <=> UDP-N-acetylmuramoyl-L-alanyl-gamma-D-glutamyl-meso-2,6-diaminopimelate. ATP + UDP-N-acetylmuramoyl-L-alanyl-D-glutamate + meso-2,6-Diaminoheptanedioate <=> ADP + Orthophosphate + UDP-N-acetylmuramoyl-L-alanyl-gamma-D-glutamyl-meso-2,6-diaminopimelate (R02788, EC 6.3.2.13). Catalysed by UDP-N-acetylmuramoyl-L-alanyl-D-glutamate--2,6-diaminopimelate ligase: BFC22_09090.
- UDP-N-acetylmuramoyl-L-alanyl-gamma-D-glutamyl-meso-2,6-diaminopimelate <=> UDP-N-acetylmuramoyl-L-alanyl-D-glutamyl-6-carboxy-L-lysyl-D-alanyl-D-alanine. ATP + UDP-N-acetylmuramoyl-L-alanyl-gamma-D-glutamyl-meso-2,6-diaminopimelate + D-Alanyl-D-alanine <=> ADP + Orthophosphate + UDP-N-acetylmuramoyl-L-alanyl-D-glutamyl-6-carboxy-L-lysyl-D-alanyl-D-alanine (R04617, EC 6.3.2.10). Catalysed by UDP-N-acetylmuramoyl-tripeptide--D-alanyl-D-alanine ligase: BFC22_03240.
- UDP-N-acetylmuramoyl-L-alanyl-D-glutamyl-6-carboxy-L-lysyl-D-alanyl-D-alanine <=> Undecaprenyl-diphospho-N-acetylmuramoyl-L-alanyl-D-glutamyl-meso-2,6-diaminopimeloyl-D-alanyl-D-alanine. UDP-N-acetylmuramoyl-L-alanyl-D-glutamyl-6-carboxy-L-lysyl-D-alanyl-D-alanine + di-trans,poly-cis-Undecaprenyl phosphate <=> UMP + Undecaprenyl-diphospho-N-acetylmuramoyl-L-alanyl-D-glutamyl-meso-2,6-diaminopimeloyl-D-alanyl-D-alanine (R05630, EC 2.7.8.13). Catalysed by phospho-N-acetylmuramoyl-pentapeptide-transferase: BFC22_09085.
- Undecaprenyl-diphospho-N-acetylmuramoyl-L-alanyl-D-glutamyl-meso-2,6-diaminopimeloyl-D-alanyl-D-alanine <=> Undecaprenyl-diphospho-N-acetylmuramoyl-(N-acetylglucosamine)-L-alanyl-D-glutamyl-meso-2,6-diaminopimeloyl-D-alanyl-D-alanine. Undecaprenyl-diphospho-N-acetylmuramoyl-L-alanyl-D-glutamyl-meso-2,6-diaminopimeloyl-D-alanyl-D-alanine + UDP-N-acetyl-alpha-D-glucosamine <=> Undecaprenyl-diphospho-N-acetylmuramoyl-(N-acetylglucosamine)-L-alanyl-D-glutamyl-meso-2,6-diaminopimeloyl-D-alanyl-D-alanine + UDP (R05032, EC 2.4.1.227). Catalysed by UDP-N-acetylglucosamine--N-acetylmuramyl-(pentapeptide) pyrophosphoryl-undecaprenol N-acetylglucosamine transferase: BFC22_09075.
- Sucrose <=> D-Glucose + D-Fructose. Sucrose + H2O <=> D-Fructose + D-Glucose (R00801, EC 3.2.1.20, 3.2.1.26). Catalysed by alpha-glucosidase: BFC22_02515, BFC22_05085; beta-fructofuranosidase: BFC22_00260.
- alpha,alpha'-Trehalose 6-phosphate <=> D-Glucose. H2O + alpha,alpha'-Trehalose 6-phosphate <=> D-Glucose + D-Glucose 6-phosphate (R00837, EC 3.2.1.93). Catalysed by trehalose-6-phosphate hydrolase: BFC22_01050.
- Cellobiose <=> D-Glucose. Cellobiose + H2O <=> 2 D-Glucose (R00306, EC 3.2.1.21). Catalysed by beta-glucosidase: BFC22_00830.
